One subsystem of YH_bin_16_pep (JianfengLiu1/Biohydrogen_GEMs_iMeta), a genome-scale metabolic model of an organism or community that the file does not name: 3 reactions.
The model file names no subsystems; reactions are grouped by the subsystem or pathway that their identifiers have in BiGG, VMH, KEGG or MetaCyc, so a group may be only a fragment of its pathway.

reaction | equation | compartment | EC | gene rule | PMID
Fatty acid  CoA ligase  tetradecenoate | ATP + CoA + Tetradecenoate (n-C14:1) => AMP + Diphosphate + Tetradecenoyl-CoA (n-C14:1CoA) | cytosol | 6.2.1.3 | - | -
Fatty acid synthase  n C160 | 3 H+ + Malonyl CoA + 2 NADPH + Tetradecanoate (n-C14:0) => CO2 + CoA + H2O + Hexadecanoate (n-C16:0) + 2 NADP+ | cytosol | 2.3.1.85 | - | -
Fatty acid oxidation (n-C16:0) | ATP + 8 CoA + 7 FAD + 7 H2O + Hexadecanoate (n-C16:0) + 7 NAD+ => 8 Acetyl-CoA + AMP + 7 FADH2 + 7 H+ + 7 NADH + Diphosphate | cytosol | - | - | -

Subsystem: Fatty Acid Metabolism